Cardiolipin Biosynthesis CL(18:1(11Z)/22:5(4Z,7Z,10Z,13Z,16Z)/20:4(5Z,8Z,11Z,14Z)/18:1(11Z)) (SMP0028775, PW029652)

Organism: Homo sapiens
Category: Metabolic

Description:
Cardiolipin (CL) is an important component of the inner mitochondrial membrane where it constitutes about 20% of the total lipid composition. It is essential for the optimal function of numerous enzymes that are involved in mitochondrial energy metabolism. (Wikipedia) Cardiolipin biosynthesis occurs mainly in the mitochondria, but there also exists an alternative synthesis route for CDP-diacylglycerol that takes place in the endoplasmic reticulum. This second route may supplement this pathway. All membrane-localized enzymes are coloured dark green in the image. First, dihydroxyacetone phosphate (or glycerone phosphate) from glycolysis is used by the cytosolic enzyme glycerol-3-phosphate dehydrogenase [NAD(+)] to synthesize sn-glycerol 3-phosphate. Second, the mitochondrial outer membrane enzyme glycerol-3-phosphate acyltransferase esterifies an acyl-group to the sn-1 position of sn-glycerol 3-phosphate to form 1-acyl-sn-glycerol 3-phosphate (lysophosphatidic acid or LPA). Third, the enzyme 1-acyl-sn-glycerol-3-phosphate acyltransferase converts LPA into phosphatidic acid (PA or 1,2-diacyl-sn-glycerol 3-phosphate) by esterifying an acyl-group to the sn-2 position of the glycerol backbone. PA is then transferred to the inner mitochondrial membrane to continue cardiolipin synthesis. Fourth, magnesium-dependent phosphatidate cytidylyltransferase catalyzes the conversion of PA into CDP-diacylglycerol. Fifth, CDP-diacylglycerol--glycerol-3-phosphate 3-phosphatidyltransferase synthesizes phosphatidylglycerophosphate (PGP). Sixth, phosphatidylglycerophosphatase and protein-tyrosine phosphatase dephosphorylates PGP to form phosphatidylglycerol (PG). Last, cardiolipin synthase catalyzes the synthesis of cardiolipin by transferring a phosphatidyl group from a second CDP-diacylglycerol to PG. It requires a divalent metal cation cofactor.

Steps:
1. NADH + Dihydroxyacetone phosphate + Hydrogen Ion => NAD + Glycerol 3-phosphate; catalysed by Glycerol-3-phosphate dehydrogenase [NAD(+)], cytoplasmic (GPD1)
2. Glycerol 3-phosphate + cis-Vaccenoyl-CoA => Coenzyme A + LPA(18:1(11Z)/0:0); catalysed by Glycerol-3-phosphate acyltransferase 1, mitochondrial (GPAM)
3. Osbondoyl-CoA + LPA(18:1(11Z)/0:0) => Coenzyme A + PA(18:1(11Z)/22:5(4Z,7Z,10Z,13Z,16Z)); catalysed by 1-acyl-sn-glycerol-3-phosphate acyltransferase epsilon (AGPAT5)
4. Cytidine triphosphate + PA(18:1(11Z)/22:5(4Z,7Z,10Z,13Z,16Z)) => CDP-DG(18:1(11Z)/22:5(4Z,7Z,10Z,13Z,16Z)) + Pyrophosphate; catalysed by Phosphatidate cytidylyltransferase 2 (CDS2); EC 2.7.7.41
5. CDP-DG(18:1(11Z)/22:5(4Z,7Z,10Z,13Z,16Z)) + Glycerol 3-phosphate => Cytidine monophosphate + PGP(18:1(11Z)/22:5(4Z,7Z,10Z,13Z,16Z)); catalysed by CDP-diacylglycerol--glycerol-3-phosphate 3-phosphatidyltransferase, mitochondrial (PGS1); EC 2.7.8.5
6. Water + PGP(18:1(11Z)/22:5(4Z,7Z,10Z,13Z,16Z)) => PG(18:1(11Z)/22:5(4Z,7Z,10Z,13Z,16Z)) + Phosphate; catalysed by Phosphatidylglycerophosphatase and protein-tyrosine phosphatase 1 (PTPMT1)
7. CDP-DG(20:4(5Z,8Z,11Z,14Z)/18:1(11Z)) + PG(18:1(11Z)/22:5(4Z,7Z,10Z,13Z,16Z)) => Cytidine monophosphate + CL(18:1(11Z)/22:5(4Z,7Z,10Z,13Z,16Z)/20:4(5Z,8Z,11Z,14Z)/18:1(11Z)); catalysed by Cardiolipin synthase (CRLS1)

Linked pathways:
Glycolysis via Dihydroxyacetone phosphate

Proteins:
Phosphatidate cytidylyltransferase 2 (CDS2, O95674); Cardiolipin synthase (CRLS1, Q9UJA2); CDP-diacylglycerol--glycerol-3-phosphate 3-phosphatidyltransferase, mitochondrial (PGS1, Q32NB8); Glycerol-3-phosphate acyltransferase 1, mitochondrial (GPAM, Q9HCL2); Glycerol-3-phosphate dehydrogenase [NAD(+)], cytoplasmic (GPD1, P21695); Phosphatidylglycerophosphatase and protein-tyrosine phosphatase 1 (PTPMT1, Q8WUK0); 1-acyl-sn-glycerol-3-phosphate acyltransferase epsilon (AGPAT5, Q9NUQ2)

Metabolites:
CDP-DG(18:1(11Z)/22:5(4Z,7Z,10Z,13Z,16Z)); CDP-DG(20:4(5Z,8Z,11Z,14Z)/18:1(11Z)); CL(18:1(11Z)/22:5(4Z,7Z,10Z,13Z,16Z)/20:4(5Z,8Z,11Z,14Z)/18:1(11Z)); Coenzyme A; Cytidine monophosphate; Cytidine triphosphate; Dihydroxyacetone phosphate; Glycerol 3-phosphate; Hydrogen Ion; LPA(18:1(11Z)/0:0); NAD; NADH; Osbondoyl-CoA; PA(18:1(11Z)/22:5(4Z,7Z,10Z,13Z,16Z)); PG(18:1(11Z)/22:5(4Z,7Z,10Z,13Z,16Z)); PGP(18:1(11Z)/22:5(4Z,7Z,10Z,13Z,16Z)); Phosphate; Pyrophosphate; Water; cis-Vaccenoyl-CoA

References:
PMID 16678169, PMID 21173190, PMID 22409430, PMID 18238778, PMID 16460752, PMID 24549054, PMID 7772607, PMID 14702039, PMID 17974005